Cardiolipin Biosynthesis CL(18:1(9Z)/20:4(5Z,8Z,11Z,14Z)/20:4(5Z,8Z,11Z,14Z)/20:3(11Z,14Z,17Z)) (SMP0215668, PW217361)

Organism: Homo sapiens
Category: Metabolite Pathway / Metabolic

Summary
Cardiolipin (CL) is an important component of the inner mitochondrial membrane where it constitutes about 20% of the total lipid composition. It is essential for the optimal function of numerous enzymes that are involved in mitochondrial energy metabolism (Wikipedia). Cardiolipin biosynthesis occurs mainly in the mitochondria, but there also exists an alternative synthesis route for CDP-diacylglycerol that takes place in the endoplasmic reticulum. This second route may supplement this pathway. All membrane-localized enzymes are coloured dark green in the image. First, dihydroxyacetone phosphate (or glycerone phosphate) from glycolysis is used by the cytosolic enzyme glycerol-3-phosphate dehydrogenase [NAD(+)] to synthesize sn-glycerol 3-phosphate. Second, the mitochondrial outer membrane enzyme glycerol-3-phosphate acyltransferase esterifies an acyl-group to the sn-1 position of sn-glycerol 3-phosphate to form 1-acyl-sn-glycerol 3-phosphate (lysophosphatidic acid or LPA). Third, the enzyme 1-acyl-sn-glycerol-3-phosphate acyltransferase converts LPA into phosphatidic acid (PA or 1,2-diacyl-sn-glycerol 3-phosphate) by esterifying an acyl-group to the sn-2 position of the glycerol backbone. PA is then transferred to the inner mitochondrial membrane to continue cardiolipin synthesis. Fourth, magnesium-dependent phosphatidate cytidylyltransferase catalyzes the conversion of PA into CDP-diacylglycerol. Fifth, CDP-diacylglycerol--glycerol-3-phosphate 3-phosphatidyltransferase synthesizes phosphatidylglycerophosphate (PGP). Sixth, phosphatidylglycerophosphatase and protein-tyrosine phosphatase dephosphorylates PGP to form phosphatidylglycerol (PG). Last, cardiolipin synthase catalyzes the synthesis of cardiolipin by transferring a phosphatidyl group from a second CDP-diacylglycerol to PG. It requires a divalent metal cation cofactor.

Reactions among these elements
1. Dihydroxyacetone phosphate + NADH => Glycerol 3-phosphate + NAD; catalysed by Glycerol-3-phosphate dehydrogenase [NAD(+)], cytoplasmic (GPD1)
2. Oleoyl-CoA + Glycerol 3-phosphate => Coenzyme A + LysoPA(18:1(9Z)/0:0); catalysed by Glycerol-3-phosphate acyltransferase (GPAM), glycerol-3-phosphate acyltransferase
3. LysoPA(18:1(9Z)/0:0) + Arachidonyl-CoA => PA(18:1(9Z)/20:4(5Z,8Z,11Z,14Z)) + Coenzyme A; catalysed by 1-Acyl-sn-glycerol-3-phosphate acyltransferase epsilon (AGPAT5)
4. Cytidine triphosphate + PA(18:1(9Z)/20:4(5Z,8Z,11Z,14Z)) => Pyrophosphate + CDP-DG(18:1(9Z)/20:4(5Z,8Z,11Z,14Z)); catalysed by Phosphatidate cytidylyltransferase 2 (CDS2)
5. CDP-DG(18:1(9Z)/20:4(5Z,8Z,11Z,14Z)) + Glycerol 3-phosphate => PGP(18:1(9Z)/20:4(5Z,8Z,11Z,14Z)) + Cytidine monophosphate; catalysed by CDP-diacylglycerol--glycerol-3-phosphate 3-phosphatidyltransferase, mitochondrial (PGS1)

Proteins
Glycerol-3-phosphate dehydrogenase [NAD(+)], cytoplasmic (GPD1, P21695); 1-Acyl-sn-glycerol-3-phosphate acyltransferase epsilon (AGPAT5, Q9NUQ2); Phosphatidate cytidylyltransferase 2 (CDS2, O95674); CDP-diacylglycerol--glycerol-3-phosphate 3-phosphatidyltransferase, mitochondrial (PGS1, Q32NB8); Phosphatidylglycerophosphatase and protein-tyrosine phosphatase 1 (PTPMT1, Q8WUK0); Cardiolipin synthase (CRLS1, Q9UJA2); Glycerol-3-phosphate acyltransferase

Genes in the diagram
GPAM

Metabolites
Arachidonyl-CoA; CDP-DG(18:1(9Z)/20:4(5Z,8Z,11Z,14Z)); Coenzyme A; Cytidine monophosphate; Cytidine triphosphate; Dihydroxyacetone phosphate; Glycerol 3-phosphate; Hydrogen Ion; LysoPA(18:1(9Z)/0:0); NAD; NADH; Oleoyl-CoA; PA(18:1(9Z)/20:4(5Z,8Z,11Z,14Z)); PG(16:0/16:0); PGP(18:1(9Z)/20:4(5Z,8Z,11Z,14Z)); Phosphate; Pyrophosphate; Water

References
PMID 16678169, PMID 21173190, PMID 22409430, PMID 16460752, PMID 24549054, PMID 7772607, PMID 14702039, PMID 17974005